Pathway: Metabolic pathways - Streptococcus iniae ISNO (part 2 of 4)
KEGG pathway sio01100
Organism: Streptococcus iniae ISNO (Prokaryotes > Bacteria > Bacilli > Streptococcus)
The steps and any description are KEGG's general ones. This genome's genes are matched to them by orthology.

Tetrahydrofolate biosynthesis, GTP => THF (module M00126, partly present):
7. 7,8-Dihydroneopterin <=> 6-(Hydroxymethyl)-7,8-dihydropterin. 7,8-Dihydroneopterin <=> Glycolaldehyde + 6-(Hydroxymethyl)-7,8-dihydropterin (R03504, EC 4.1.2.25). Catalysed by 7,8-dihydroneopterin aldolase/epimerase/oxygenase: DW64_05180.
8. 6-(Hydroxymethyl)-7,8-dihydropterin <=> 6-Hydroxymethyl-7,8-dihydropterin diphosphate. ATP + 6-(Hydroxymethyl)-7,8-dihydropterin <=> AMP + 6-Hydroxymethyl-7,8-dihydropterin diphosphate (R03503, EC 2.7.6.3). Catalysed by 2-amino-4-hydroxy-6-hydroxymethyldihydropteridine diphosphokinase: DW64_05175.
9. From the product of step 7: 6-(Hydroxymethyl)-7,8-dihydropterin <=> Dihydropteroate. 6-(Hydroxymethyl)-7,8-dihydropterin + 4-Aminobenzoate <=> Dihydropteroate + H2O (R03066, EC 2.5.1.15). Catalysed by dihydropteroate synthase: DW64_05185.
10. From the product of step 8: 6-Hydroxymethyl-7,8-dihydropterin diphosphate <=> Dihydropteroate. 6-Hydroxymethyl-7,8-dihydropterin diphosphate + 4-Aminobenzoate <=> Diphosphate + Dihydropteroate (R03067, EC 2.5.1.15). Catalysed by dihydropteroate synthase: DW64_05185.
11. Dihydropteroate <=> Dihydrofolate. ATP + Dihydropteroate + L-Glutamate <=> ADP + Orthophosphate + Dihydrofolate (R02237, EC 6.3.2.12, 6.3.2.17). Catalysed by dihydrofolate synthase / folylpolyglutamate synthase: DW64_05195, DW64_06305.
12. Dihydrofolate <=> Tetrahydrofolate. Tetrahydrofolate + NAD+ <=> Dihydrofolate + NADH + H+ (R00936, EC 1.5.1.3). Catalysed by dihydrofolate reductase: DW64_05275. Alternatively: Tetrahydrofolate + NADP+ <=> Dihydrofolate + NADPH + H+ (R00939, EC 1.5.1.3). Catalysed by dihydrofolate reductase: DW64_05275.

Deoxyribonucleotide biosynthesis, ADP/GDP/CDP/UDP => dATP/dGTP/dCTP/dUTP (module M00053, partly present):
1. ADP <=> dADP. dADP + Thioredoxin disulfide + H2O <=> Thioredoxin + ADP (R02017, EC 1.17.4.1). Catalysed by ribonucleoside-diphosphate reductase beta chain: DW64_03105.
2. dADP <=> dATP. ATP + dADP <=> ADP + dATP (R01137, EC 2.7.4.6). Catalysed by nucleoside-diphosphate kinase: DW64_03885.
3. New starting compound: GDP <=> dGDP. dGDP + Thioredoxin disulfide + H2O <=> GDP + Thioredoxin (R02019, EC 1.17.4.1). Catalysed by ribonucleoside-diphosphate reductase beta chain: DW64_03105.
4. dGDP <=> dGTP. ATP + dGDP <=> ADP + dGTP (R01857, EC 2.7.4.6). Catalysed by nucleoside-diphosphate kinase: DW64_03885.
5. New starting compound: CDP <=> dCDP. dCDP + Thioredoxin disulfide + H2O <=> Thioredoxin + CDP (R02024, EC 1.17.4.1). Catalysed by ribonucleoside-diphosphate reductase beta chain: DW64_03105.
6. dCDP <=> dCTP. ATP + dCDP <=> ADP + dCTP (R02326, EC 2.7.4.6). Catalysed by nucleoside-diphosphate kinase: DW64_03885.
7. New starting compound: UDP <=> dUDP. dUDP + Thioredoxin disulfide + H2O <=> Thioredoxin + UDP (R02018, EC 1.17.4.1). Catalysed by ribonucleoside-diphosphate reductase beta chain: DW64_03105.
8. dUDP <=> dUTP. ATP + dUDP <=> ADP + dUTP (R02331, EC 2.7.4.6). Catalysed by nucleoside-diphosphate kinase: DW64_03885.

Pentose phosphate pathway (Pentose phosphate cycle) (module M00004, partly present):
1. beta-D-Glucose 6-phosphate <=> D-Glucono-1,5-lactone 6-phosphate. Reaction R02736 or R10907. No gene is listed for this step.
2. D-Glucono-1,5-lactone 6-phosphate <=> 6-Phospho-D-gluconate. D-Glucono-1,5-lactone 6-phosphate + H2O <=> 6-Phospho-D-gluconate (R02035, EC 3.1.1.31). Catalysed by 6-phosphogluconolactonase: DW64_03700.
3. 6-Phospho-D-gluconate <=> D-Ribulose 5-phosphate. Reaction R01528 or R10221. No gene is listed for this step.
4. D-Ribulose 5-phosphate <=> D-Xylulose 5-phosphate. Reaction R01529 (DW64_09040), as in step 4 of module M00007.
5. From the product of step 3: D-Ribulose 5-phosphate <=> D-Ribose 5-phosphate. Reaction R01056 (DW64_03970), as in step 5 of module M00007.
6. D-Ribose 5-phosphate + D-Xylulose 5-phosphate <=> Sedoheptulose 7-phosphate + D-Glyceraldehyde 3-phosphate. Reaction R01641 (DW64_07895, DW64_09795, DW64_09800), as in step 3 of module M00007.
7. Sedoheptulose 7-phosphate + D-Glyceraldehyde 3-phosphate <=> D-Erythrose 4-phosphate + D-Fructose 6-phosphate. Reaction R08575 (DW64_00925, DW64_07900), as in step 2 of module M00007.
8. D-Erythrose 4-phosphate + D-Xylulose 5-phosphate <=> D-Fructose 6-phosphate + D-Glyceraldehyde 3-phosphate. Reaction R01067 (DW64_07895, DW64_09795, DW64_09800), as in step 1 of module M00007.
9. D-Fructose 6-phosphate <=> alpha-D-Glucose 6-phosphate. Reaction R13199 (pgi), as in step 2 of module M00001.
10. alpha-D-Glucose 6-phosphate <=> beta-D-Glucose 6-phosphate (R02739, EC 5.3.1.9). Catalysed by glucose-6-phosphate isomerase: pgi.

Lysine biosynthesis, acetyl-DAP pathway, aspartate => lysine (module M00525, partly present):
1. L-Aspartate <=> 4-Phospho-L-aspartate. Reaction R00480. No gene is listed for this step.
2. 4-Phospho-L-aspartate <=> L-Aspartate 4-semialdehyde. L-Aspartate 4-semialdehyde + Orthophosphate + NADP+ <=> 4-Phospho-L-aspartate + NADPH + H+ (R02291, EC 1.2.1.11). Catalysed by aspartate-semialdehyde dehydrogenase: DW64_04560.
3. L-Aspartate 4-semialdehyde <=> (2S,4S)-4-Hydroxy-2,3,4,5-tetrahydrodipicolinate. L-Aspartate 4-semialdehyde + Pyruvate <=> (2S,4S)-4-Hydroxy-2,3,4,5-tetrahydrodipicolinate + H2O (R10147, EC 4.3.3.7). Catalysed by 4-hydroxy-tetrahydrodipicolinate synthase: DW64_04565.
4. (2S,4S)-4-Hydroxy-2,3,4,5-tetrahydrodipicolinate <=> 2,3,4,5-Tetrahydrodipicolinate. 2,3,4,5-Tetrahydrodipicolinate + NAD+ + H2O <=> (2S,4S)-4-Hydroxy-2,3,4,5-tetrahydrodipicolinate + NADH + H+ (R04198, EC 1.17.1.8). Catalysed by 4-hydroxy-tetrahydrodipicolinate reductase: DW64_05370. Alternatively: 2,3,4,5-Tetrahydrodipicolinate + NADP+ + H2O <=> (2S,4S)-4-Hydroxy-2,3,4,5-tetrahydrodipicolinate + NADPH + H+ (R04199, EC 1.17.1.8). Catalysed by 4-hydroxy-tetrahydrodipicolinate reductase: DW64_05370.
5. 2,3,4,5-Tetrahydrodipicolinate <=> N-Acetyl-L-2-amino-6-oxopimelate. Reaction R04364. No gene is listed for this step.
6. N-Acetyl-L-2-amino-6-oxopimelate <=> N6-Acetyl-LL-2,6-diaminoheptanedioate. N6-Acetyl-LL-2,6-diaminoheptanedioate + 2-Oxoglutarate <=> N-Acetyl-L-2-amino-6-oxopimelate + L-Glutamate (R04467, EC 2.6.1.-). Catalysed by aminotransferase: DW64_00245.
7. N6-Acetyl-LL-2,6-diaminoheptanedioate <=> LL-2,6-Diaminoheptanedioate. N6-Acetyl-LL-2,6-diaminoheptanedioate + H2O <=> Acetate + LL-2,6-Diaminoheptanedioate (R02733, EC 3.5.1.47). Catalysed by N-acetyldiaminopimelate deacetylase: DW64_09400.
8. LL-2,6-Diaminoheptanedioate <=> meso-2,6-Diaminoheptanedioate. Reaction R02735. No gene is listed for this step.
9. meso-2,6-Diaminoheptanedioate <=> L-Lysine. meso-2,6-Diaminoheptanedioate <=> L-Lysine + CO2 (R00451, EC 4.1.1.20). Catalysed by diaminopimelate decarboxylase: DW64_07380.

Lysine biosynthesis, succinyl-DAP pathway, aspartate => lysine (module M00016, partly present):
1. L-Aspartate <=> 4-Phospho-L-aspartate. Reaction R00480. No gene is listed for this step.
2. 4-Phospho-L-aspartate <=> L-Aspartate 4-semialdehyde. Reaction R02291 (DW64_04560), as in step 2 of module M00525.
3. L-Aspartate 4-semialdehyde <=> (2S,4S)-4-Hydroxy-2,3,4,5-tetrahydrodipicolinate. Reaction R10147 (DW64_04565), as in step 3 of module M00525.
4. (2S,4S)-4-Hydroxy-2,3,4,5-tetrahydrodipicolinate <=> 2,3,4,5-Tetrahydrodipicolinate. Reaction R04198 (DW64_05370), as in step 4 of module M00525. Alternatively: Reaction R04199 (DW64_05370), as in step 4 of module M00525.
5. 2,3,4,5-Tetrahydrodipicolinate <=> N-Succinyl-2-L-amino-6-oxoheptanedioate. Succinyl-CoA + 2,3,4,5-Tetrahydrodipicolinate + H2O <=> CoA + N-Succinyl-2-L-amino-6-oxoheptanedioate (R04365, EC 2.3.1.117). Catalysed by 2,3,4,5-tetrahydropyridine-2,6-dicarboxylate N-succinyltransferase: DW64_09405.
6. N-Succinyl-2-L-amino-6-oxoheptanedioate <=> N-Succinyl-LL-2,6-diaminoheptanedioate. Reaction R04475. No gene is listed for this step.
7. N-Succinyl-LL-2,6-diaminoheptanedioate <=> LL-2,6-Diaminoheptanedioate. N-Succinyl-LL-2,6-diaminoheptanedioate + H2O <=> Succinate + LL-2,6-Diaminoheptanedioate (R02734, EC 3.5.1.18). Catalysed by succinyl-diaminopimelate desuccinylase: DW64_07545.
8. LL-2,6-Diaminoheptanedioate <=> meso-2,6-Diaminoheptanedioate. Reaction R02735. No gene is listed for this step.
9. meso-2,6-Diaminoheptanedioate <=> L-Lysine. Reaction R00451 (DW64_07380), as in step 9 of module M00525.

Shikimate pathway, phosphoenolpyruvate + erythrose-4P => chorismate (module M00022, partly present):
1. Phosphoenolpyruvate + D-Erythrose 4-phosphate <=> 2-Dehydro-3-deoxy-D-arabino-heptonate 7-phosphate. Phosphoenolpyruvate + D-Erythrose 4-phosphate + H2O <=> 2-Dehydro-3-deoxy-D-arabino-heptonate 7-phosphate + Orthophosphate (R01826, EC 2.5.1.54). Catalysed by 3-deoxy-7-phosphoheptulonate synthase: DW64_07290.
2. 2-Dehydro-3-deoxy-D-arabino-heptonate 7-phosphate <=> 3-Dehydroquinate. 2-Dehydro-3-deoxy-D-arabino-heptonate 7-phosphate <=> 3-Dehydroquinate + Orthophosphate (R03083, EC 4.2.3.4). Catalysed by 3-dehydroquinate synthase: DW64_07285.
3. 3-Dehydroquinate <=> 3-Dehydroshikimate. 3-Dehydroquinate <=> 3-Dehydroshikimate + H2O (R03084, EC 4.2.1.10). Catalysed by 3-dehydroquinate dehydratase I: aroD (DW64_05590).
4. 3-Dehydroshikimate <=> Shikimate. Reaction R02413. No gene is listed for this step.
5. Shikimate <=> Shikimate 3-phosphate. ATP + Shikimate <=> ADP + Shikimate 3-phosphate (R02412, EC 2.7.1.71). Catalysed by shikimate kinase: DW64_03270.
6. Shikimate 3-phosphate <=> 5-O-(1-Carboxyvinyl)-3-phosphoshikimate. Phosphoenolpyruvate + Shikimate 3-phosphate <=> Orthophosphate + 5-O-(1-Carboxyvinyl)-3-phosphoshikimate (R03460, EC 2.5.1.19). Catalysed by 3-phosphoshikimate 1-carboxyvinyltransferase: DW64_03265.
7. 5-O-(1-Carboxyvinyl)-3-phosphoshikimate <=> Chorismate. 5-O-(1-Carboxyvinyl)-3-phosphoshikimate <=> Chorismate + Orthophosphate (R01714, EC 4.2.3.5). Catalysed by chorismate synthase: DW64_05585.

C5 isoprenoid biosynthesis, mevalonate pathway (module M00095, partly present):
1. Acetyl-CoA <=> Acetoacetyl-CoA. 2 Acetyl-CoA <=> CoA + Acetoacetyl-CoA (R00238, EC 2.3.1.16). Catalysed by acetyl-CoA acyltransferase: DW64_03385.
2. Acetoacetyl-CoA + Acetyl-CoA <=> (S)-3-Hydroxy-3-methylglutaryl-CoA. (S)-3-Hydroxy-3-methylglutaryl-CoA + CoA <=> Acetyl-CoA + H2O + Acetoacetyl-CoA (R01978, EC 2.3.3.10). Catalysed by hydroxymethylglutaryl-CoA synthase: DW64_05285.
3. (S)-3-Hydroxy-3-methylglutaryl-CoA <=> (R)-Mevalonate. Reaction R02082. No gene is listed for this step.
4. (R)-Mevalonate <=> (R)-5-Phosphomevalonate. ATP + (R)-Mevalonate <=> ADP + (R)-5-Phosphomevalonate (R02245, EC 2.7.1.36). Catalysed by mevalonate kinase: DW64_05310.
5. (R)-5-Phosphomevalonate <=> (R)-5-Diphosphomevalonate. ATP + (R)-5-Phosphomevalonate <=> ADP + (R)-5-Diphosphomevalonate (R03245, EC 2.7.4.2). Catalysed by phosphomevalonate kinase: DW64_05300.
6. (R)-5-Diphosphomevalonate <=> Isopentenyl diphosphate. ATP + (R)-5-Diphosphomevalonate <=> ADP + Orthophosphate + Isopentenyl diphosphate + CO2 (R01121, EC 4.1.1.33). Catalysed by diphosphomevalonate decarboxylase: DW64_05305.
7. Isopentenyl diphosphate <=> Dimethylallyl diphosphate (R01123, EC 5.3.3.2). Catalysed by isopentenyl-diphosphate Delta-isomerase: DW64_05295.

Pimeloyl-ACP biosynthesis, BioC-BioH pathway, malonyl-ACP => pimeloyl-ACP (module M00572, partly present):
1. Malonyl-[acyl-carrier protein] <=> Malonyl-[acp] methyl ester. Reaction R09543. No gene is listed for this step.
2. Malonyl-[acp] methyl ester <=> 3-Ketoglutaryl-[acp] methyl ester. Malonyl-[acp] methyl ester + Malonyl-[acyl-carrier protein] <=> 3-Ketoglutaryl-[acp] methyl ester + CO2 + Acyl-carrier protein (R10115, EC 2.3.1.179). Catalysed by 3-oxoacyl-[acyl-carrier-protein] synthase II: DW64_08185.
3. 3-Ketoglutaryl-[acp] methyl ester <=> 3-Hydroxyglutaryl-[acp] methyl ester. 3-Ketoglutaryl-[acp] methyl ester + NADPH + H+ <=> 3-Hydroxyglutaryl-[acp] methyl ester + NADP+ (R10116, EC 1.1.1.100). Catalysed by 3-oxoacyl-[acyl-carrier protein] reductase: fabG, DW64_08190.
4. 3-Hydroxyglutaryl-[acp] methyl ester <=> Enoylglutaryl-[acp] methyl ester. 3-Hydroxyglutaryl-[acp] methyl ester <=> Enoylglutaryl-[acp] methyl ester + H2O (R10117, EC 4.2.1.59). Catalysed by 3-hydroxyacyl-[acyl-carrier-protein] dehydratase: DW64_08175.
5. Enoylglutaryl-[acp] methyl ester <=> Glutaryl-[acp] methyl ester. Reaction R10118. No gene is listed for this step.
6. Glutaryl-[acp] methyl ester <=> 3-Ketopimeloyl-[acp] methyl ester. Glutaryl-[acp] methyl ester + Malonyl-[acyl-carrier protein] <=> 3-Ketopimeloyl-[acp] methyl ester + CO2 + Acyl-carrier protein (R10119, EC 2.3.1.179). Catalysed by 3-oxoacyl-[acyl-carrier-protein] synthase II: DW64_08185.
7. 3-Ketopimeloyl-[acp] methyl ester <=> 3-Hydroxypimeloyl-[acp] methyl ester. 3-Ketopimeloyl-[acp] methyl ester + NADPH + H+ <=> 3-Hydroxypimeloyl-[acp] methyl ester + NADP+ (R10120, EC 1.1.1.100). Catalysed by 3-oxoacyl-[acyl-carrier protein] reductase: fabG, DW64_08190.
8. 3-Hydroxypimeloyl-[acp] methyl ester <=> Enoylpimeloyl-[acp] methyl ester. 3-Hydroxypimeloyl-[acp] methyl ester <=> Enoylpimeloyl-[acp] methyl ester + H2O (R10121, EC 4.2.1.59). Catalysed by 3-hydroxyacyl-[acyl-carrier-protein] dehydratase: DW64_08175.
9. Enoylpimeloyl-[acp] methyl ester <=> Pimeloyl-[acyl-carrier protein] methyl ester. Reaction R10122. No gene is listed for this step.
10. Pimeloyl-[acyl-carrier protein] methyl ester <=> Pimeloyl-[acyl-carrier protein]. Reaction R09725. No gene is listed for this step.

Pyrimidine deoxyribonucleotide biosynthesis, UDP => dTTP (module M00938, partly present):
1. UDP <=> dUDP. Reaction R02018 (DW64_03105), as in step 7 of module M00053.
2. dUDP <=> dUTP. Reaction R02331 (DW64_03885), as in step 8 of module M00053.
3. dUTP <=> dUMP. dUTP + H2O <=> dUMP + Diphosphate (R02100, EC 3.6.1.23). Catalysed by dUTP diphosphatase: DW64_09290.
4. dUMP <=> dTMP. dUMP + 5,10-Methylenetetrahydrofolate <=> Dihydrofolate + dTMP (R02101, EC 2.1.1.45). Catalysed by thymidylate synthase: DW64_05280.
5. dTMP <=> dTDP. ATP + dTMP <=> ADP + dTDP (R02094, EC 2.7.4.9). Catalysed by dTMP kinase: DW64_07160.
6. dTDP <=> dTTP. ATP + dTDP <=> ADP + dTTP (R02093, EC 2.7.4.6). Catalysed by nucleoside-diphosphate kinase: DW64_03885.

Methionine biosynthesis, aspartate => homoserine => methionine (module M00017, partly present):
1. L-Aspartate <=> 4-Phospho-L-aspartate. Reaction R00480. No gene is listed for this step.
2. 4-Phospho-L-aspartate <=> L-Aspartate 4-semialdehyde. Reaction R02291 (DW64_04560), as in step 2 of module M00525.
3. L-Aspartate 4-semialdehyde <=> L-Homoserine. L-Homoserine + NAD+ <=> L-Aspartate 4-semialdehyde + NADH + H+ (R01773, EC 1.1.1.3). Catalysed by homoserine dehydrogenase: DW64_05205. Alternatively: L-Homoserine + NADP+ <=> L-Aspartate 4-semialdehyde + NADPH + H+ (R01775, EC 1.1.1.3). Catalysed by homoserine dehydrogenase: DW64_05205.
4. L-Homoserine <=> O-Succinyl-L-homoserine. Reaction R01777. No gene is listed for this step.
5. O-Succinyl-L-homoserine <=> L-Cystathionine. Reaction R03260. No gene is listed for this step.
6. From the product of step 3: L-Homoserine <=> O-Phospho-L-homoserine. ATP + L-Homoserine <=> ADP + O-Phospho-L-homoserine (R01771, EC 2.7.1.39). Catalysed by homoserine kinase: DW64_05200.
7. O-Phospho-L-homoserine <=> L-Cystathionine. Reaction R13363. No gene is listed for this step.
8. L-Cystathionine <=> L-Homocysteine. L-Cystathionine + H2O <=> L-Homocysteine + Ammonia + Pyruvate (R01286, EC 4.4.1.13). Catalysed by cysteine-S-conjugate beta-lyase: DW64_09635.
9. L-Homocysteine <=> L-Methionine. Reaction R00946 or R04405. No gene is listed for this step.

Glucuronate degradation, glucuronate => pyruvate + glyceraldehyde-3P (module M00061, partly present):
1. D-Glucuronate <=> D-Fructuronate (R01482, EC 5.3.1.12). Catalysed by glucuronate isomerase: DW64_03215.
2. D-Fructuronate <=> D-Mannonate. Reaction R02454. No gene is listed for this step.
3. D-Mannonate <=> 2-Dehydro-3-deoxy-D-gluconate. D-Mannonate <=> 2-Dehydro-3-deoxy-D-gluconate + H2O (R05606, EC 4.2.1.8). Catalysed by mannonate dehydratase: DW64_03220.
4. 2-Dehydro-3-deoxy-D-gluconate <=> 2-Dehydro-3-deoxy-6-phospho-D-gluconate. ATP + 2-Dehydro-3-deoxy-D-gluconate <=> ADP + 2-Dehydro-3-deoxy-6-phospho-D-gluconate (R01541, EC 2.7.1.45). Catalysed by 2-dehydro-3-deoxygluconokinase: DW64_00990, DW64_03200.
5. 2-Dehydro-3-deoxy-6-phospho-D-gluconate <=> Pyruvate + D-Glyceraldehyde 3-phosphate. 2-Dehydro-3-deoxy-6-phospho-D-gluconate <=> D-Glyceraldehyde 3-phosphate + Pyruvate (R05605, EC 4.1.2.14). Catalysed by 2-dehydro-3-deoxyphosphogluconate aldolase / (4S)-4-hydroxy-2-oxoglutarate aldolase: DW64_00985, DW64_03210.

De novo pyrimidine biosynthesis, glutamine (+ PRPP) => UMP (module M00051, partly present):
1. L-Glutamine <=> Carbamoyl phosphate. Reaction R00575. No gene is listed for this step.
2. Carbamoyl phosphate <=> N-Carbamoyl-L-aspartate. Reaction R01397. No gene is listed for this step.
3. N-Carbamoyl-L-aspartate <=> (S)-Dihydroorotate. Reaction R01993. No gene is listed for this step.
4. (S)-Dihydroorotate <=> Orotate. (S)-Dihydroorotate + Fumarate <=> Orotate + Succinate (R01867, EC 1.3.98.1). Catalysed by dihydroorotate dehydrogenase (fumarate): DW64_02870.
5. Orotate + 5-Phospho-alpha-D-ribose 1-diphosphate <=> Orotidine 5'-phosphate. Orotidine 5'-phosphate + Diphosphate <=> Orotate + 5-Phospho-alpha-D-ribose 1-diphosphate (R01870, EC 2.4.2.10). Catalysed by orotate phosphoribosyltransferase: DW64_04095.
6. Orotidine 5'-phosphate <=> UMP. Orotidine 5'-phosphate <=> UMP + CO2 (R00965, EC 4.1.1.23). Catalysed by orotidine-5'-phosphate decarboxylase: DW64_04090.

Cysteine biosynthesis, methionine => cysteine (module M00609, partly present):
1. L-Methionine <=> S-Adenosyl-L-methionine. Orthophosphate + Diphosphate + S-Adenosyl-L-methionine <=> ATP + L-Methionine + H2O (R00177, EC 2.5.1.6). Catalysed by S-adenosylmethionine synthetase: DW64_03185.
2. S-Adenosyl-L-methionine <=> S-Adenosyl-L-homocysteine. Reaction R10404. No gene is listed for this step.
3. S-Adenosyl-L-homocysteine <=> S-Ribosyl-L-homocysteine. S-Adenosyl-L-homocysteine + H2O <=> S-Ribosyl-L-homocysteine + Adenine (R00194, EC 3.2.2.9). Catalysed by adenosylhomocysteine nucleosidase: DW64_06970.
4. S-Ribosyl-L-homocysteine <=> L-Homocysteine. S-Ribosyl-L-homocysteine <=> (S)-4,5-Dihydroxypentane-2,3-dione + L-Homocysteine (R01291, EC 4.4.1.21). Catalysed by S-ribosylhomocysteine lyase: DW64_07765.
5. L-Homocysteine <=> L-Cystathionine. Reaction R10305. No gene is listed for this step.
6. L-Cystathionine <=> L-Cysteine. Reaction R01001. No gene is listed for this step.

C4-dicarboxylic acid cycle, NADP - malic enzyme type (module M00172, partly present):
1. Phosphoenolpyruvate <=> Oxaloacetate. Orthophosphate + Oxaloacetate <=> H2O + Phosphoenolpyruvate + CO2 (R00345, EC 4.1.1.31). Catalysed by phosphoenolpyruvate carboxylase: DW64_06225.
2. Oxaloacetate <=> (S)-Malate. Reaction R00343. No gene is listed for this step.
3. (S)-Malate <=> Pyruvate + CO2. Reaction R00216. No gene is listed for this step.
4. Pyruvate <=> Phosphoenolpyruvate. ATP + Pyruvate + Orthophosphate <=> AMP + Phosphoenolpyruvate + Diphosphate (R00206, EC 2.7.9.1). Catalysed by pyruvate, orthophosphate dikinase: DW64_08295.

Glycogen degradation, glycogen => glucose-6P (module M00855, partly present):
1. Starch <=> D-Glucose 1-phosphate. Starch + Orthophosphate <=> Amylose + D-Glucose 1-phosphate (R02111, EC 2.4.1.1). Catalysed by glycogen phosphorylase: DW64_03580; 4-alpha-glucanotransferase: DW64_03575.
2. D-Glucose 1-phosphate <=> D-Glucose 6-phosphate (R08639, EC 5.4.2.2). Catalysed by phosphoglucomutase: DW64_04525.

Further reactions:
- (S)-3-Hydroxyhexadecanoyl-CoA <=> 3-Oxopalmitoyl-CoA. (S)-3-Hydroxyhexadecanoyl-CoA + NAD+ <=> 3-Oxopalmitoyl-CoA + NADH + H+ (R04737, EC 1.1.1.35). Catalysed by 3-hydroxyacyl-CoA dehydrogenase: DW64_03380.
- 3-Oxopalmitoyl-CoA <=> Tetradecanoyl-CoA + Acetyl-CoA. Tetradecanoyl-CoA + Acetyl-CoA <=> CoA + 3-Oxopalmitoyl-CoA (R03991, EC 2.3.1.16). Catalysed by acetyl-CoA acyltransferase: DW64_03385.
- (S)-3-Hydroxytetradecanoyl-CoA <=> 3-Oxotetradecanoyl-CoA. (S)-3-Hydroxytetradecanoyl-CoA + NAD+ <=> 3-Oxotetradecanoyl-CoA + NADH (R04739, EC 1.1.1.35). Catalysed by 3-hydroxyacyl-CoA dehydrogenase: DW64_03380.
- 3-Oxotetradecanoyl-CoA <=> Lauroyl-CoA + Acetyl-CoA. Lauroyl-CoA + Acetyl-CoA <=> CoA + 3-Oxotetradecanoyl-CoA (R03858, EC 2.3.1.16). Catalysed by acetyl-CoA acyltransferase: DW64_03385.
- (S)-3-Hydroxydodecanoyl-CoA <=> 3-Oxododecanoyl-CoA. (S)-3-Hydroxydodecanoyl-CoA + NAD+ <=> 3-Oxododecanoyl-CoA + NADH + H+ (R04741, EC 1.1.1.35). Catalysed by 3-hydroxyacyl-CoA dehydrogenase: DW64_03380.
- 3-Oxododecanoyl-CoA <=> Decanoyl-CoA + Acetyl-CoA. Decanoyl-CoA + Acetyl-CoA <=> CoA + 3-Oxododecanoyl-CoA (R04742, EC 2.3.1.16). Catalysed by acetyl-CoA acyltransferase: DW64_03385.
- (S)-Hydroxydecanoyl-CoA <=> 3-Oxodecanoyl-CoA. (S)-Hydroxydecanoyl-CoA + NAD+ <=> 3-Oxodecanoyl-CoA + NADH + H+ (R04743, EC 1.1.1.35). Catalysed by 3-hydroxyacyl-CoA dehydrogenase: DW64_03380.
- 3-Oxodecanoyl-CoA <=> Octanoyl-CoA + Acetyl-CoA. Octanoyl-CoA + Acetyl-CoA <=> CoA + 3-Oxodecanoyl-CoA (R03778, EC 2.3.1.16). Catalysed by acetyl-CoA acyltransferase: DW64_03385.
- (S)-3-Hydroxyoctanoyl-CoA <=> 3-Oxooctanoyl-CoA. (S)-3-Hydroxyoctanoyl-CoA + NAD+ <=> 3-Oxooctanoyl-CoA + NADH + H+ (R04745, EC 1.1.1.35). Catalysed by 3-hydroxyacyl-CoA dehydrogenase: DW64_03380.
- 3-Oxooctanoyl-CoA <=> Hexanoyl-CoA + Acetyl-CoA. Hexanoyl-CoA + Acetyl-CoA <=> CoA + 3-Oxooctanoyl-CoA (R04747, EC 2.3.1.16). Catalysed by acetyl-CoA acyltransferase: DW64_03385.
- (S)-Hydroxyhexanoyl-CoA <=> 3-Oxohexanoyl-CoA. (S)-Hydroxyhexanoyl-CoA + NAD+ <=> 3-Oxohexanoyl-CoA + NADH + H+ (R04748, EC 1.1.1.35). Catalysed by 3-hydroxyacyl-CoA dehydrogenase: DW64_03380.
- 3-Oxohexanoyl-CoA <=> Butanoyl-CoA + Acetyl-CoA. Acetyl-CoA + Butanoyl-CoA <=> CoA + 3-Oxohexanoyl-CoA (R01177, EC 2.3.1.16). Catalysed by acetyl-CoA acyltransferase: DW64_03385.
- (S)-3-Hydroxybutanoyl-CoA <=> Acetoacetyl-CoA. (S)-3-Hydroxybutanoyl-CoA + NAD+ <=> Acetoacetyl-CoA + NADH + H+ (R01975, EC 1.1.1.35). Catalysed by 3-hydroxyacyl-CoA dehydrogenase: DW64_03380.
- 3-Oxopropanoate <=> 3-Hydroxypropanoate. 3-Hydroxypropanoate + NADP+ <=> 3-Oxopropanoate + NADPH + H+ (R09289, EC 1.1.1.-). Catalysed by 3-hydroxy acid dehydrogenase / malonic semialdehyde reductase: DW64_05005.
- 2-Hydroxymuconate <=> gamma-Oxalocrotonate (R03966, EC 5.3.2.6). Catalysed by 4-oxalocrotonate tautomerase: DW64_04955.
- Acetaldehyde <=> Acetyl-CoA. Acetaldehyde + CoA + NAD+ <=> Acetyl-CoA + NADH + H+ (R00228, EC 1.2.1.10). Catalysed by acetaldehyde dehydrogenase (acetylating): DW64_01145; acetaldehyde dehydrogenase / alcohol dehydrogenase: DW64_00360, DW64_01090.
- 2-Hydroxy-5-methyl-cis,cis-muconate <=> 2-Oxo-5-methyl-cis-muconate (R05389, EC 5.3.2.6). Catalysed by 4-oxalocrotonate tautomerase: DW64_04955.
- 3-Oxo-OPC8-CoA <=> OPC6-CoA. OPC6-CoA + Acetyl-CoA <=> CoA + 3-Oxo-OPC8-CoA (R07891, EC 2.3.1.16). Catalysed by acetyl-CoA acyltransferase: DW64_03385.
- 3-Oxo-OPC6-CoA <=> OPC4-CoA. OPC4-CoA + Acetyl-CoA <=> CoA + 3-Oxo-OPC6-CoA (R07895, EC 2.3.1.16). Catalysed by acetyl-CoA acyltransferase: DW64_03385.
- 3-Oxo-OPC4-CoA <=> (+)-7-Isojasmonic acid CoA. (+)-7-Isojasmonic acid CoA + Acetyl-CoA <=> CoA + 3-Oxo-OPC4-CoA (R07899, EC 2.3.1.16). Catalysed by acetyl-CoA acyltransferase: DW64_03385.
- 2-Oxoglutarate <=> L-Glutamate. L-Glutamate + NADP+ + H2O <=> 2-Oxoglutarate + Ammonia + NADPH + H+ (R00248, EC 1.4.1.4). Catalysed by glutamate dehydrogenase (NADP+): DW64_05335.
- D-Erythrose 4-phosphate + Glycerone phosphate <=> Sedoheptulose 1,7-bisphosphate. Sedoheptulose 1,7-bisphosphate <=> Glycerone phosphate + D-Erythrose 4-phosphate (R01829, EC 4.1.2.13). Catalysed by fructose-bisphosphate aldolase, class II: DW64_01965.
- 5'-Methylthioadenosine <=> 5-Methylthio-D-ribose. 5'-Methylthioadenosine + H2O <=> Adenine + 5-Methylthio-D-ribose (R01401, EC 3.2.2.9). Catalysed by adenosylhomocysteine nucleosidase: DW64_06970.
- 1-(5'-Phosphoribosyl)-5-amino-4-(N-succinocarboxamide)-imidazole <=> 1-(5'-Phosphoribosyl)-5-amino-4-imidazolecarboxamide. 1-(5'-Phosphoribosyl)-5-amino-4-(N-succinocarboxamide)-imidazole <=> Fumarate + 1-(5'-Phosphoribosyl)-5-amino-4-imidazolecarboxamide (R04559, EC 4.3.2.2). Catalysed by adenylosuccinate lyase: DW64_00330.
- 3-Methyl-2-oxobutanoic acid <=> L-Valine. L-Valine + 2-Oxoglutarate <=> 3-Methyl-2-oxobutanoic acid + L-Glutamate (R01214, EC 2.6.1.42). Catalysed by branched-chain amino acid aminotransferase: DW64_04165.
- (S)-3-Methyl-2-oxopentanoic acid <=> L-Isoleucine. L-Isoleucine + 2-Oxoglutarate <=> (S)-3-Methyl-2-oxopentanoic acid + L-Glutamate (R02199, EC 2.6.1.42). Catalysed by branched-chain amino acid aminotransferase: DW64_04165.
- 5-Oxopentanoate <=> Glutarate. 5-Oxopentanoate + NAD+ + H2O <=> Glutarate + NADH + H+ (R02401, EC 1.2.1.20). Catalysed by succinate-semialdehyde dehydrogenase / glutarate-semialdehyde dehydrogenase: DW64_03945.
- Glutaryl-CoA <=> Crotonoyl-CoA. Glutaryl-CoA + Electron-transferring flavoprotein <=> Crotonoyl-CoA + Reduced electron-transferring flavoprotein + CO2 (R02488, EC 1.3.8.6). Catalysed by glutaryl-CoA dehydrogenase: DW64_03370.
- 3-(Imidazol-4-yl)-2-oxopropyl phosphate <=> L-Histidinol phosphate. L-Histidinol phosphate + 2-Oxoglutarate <=> 3-(Imidazol-4-yl)-2-oxopropyl phosphate + L-Glutamate (R03243, EC 2.6.1.9). Catalysed by histidinol-phosphate aminotransferase: DW64_06040.
- D-Glycerate <=> 2-Phospho-D-glycerate. D-Glycerate + ATP <=> 2-Phospho-D-glycerate + ADP (R08572, EC 2.7.1.165). Catalysed by glycerate 2-kinase: DW64_09615.
- L-Glutamate <=> L-Glutamyl-tRNA(Glu). tRNA(Glu) + L-Glutamate + ATP <=> L-Glutamyl-tRNA(Glu) + Diphosphate + AMP (R05578, EC 6.1.1.24). Catalysed by nondiscriminating glutamyl-tRNA synthetase: DW64_09270.
- 2-Phosphoglycolate <=> Glycolate. 2-Phosphoglycolate + H2O <=> Glycolate + Orthophosphate (R01334, EC 3.1.3.18). Catalysed by phosphoglycolate phosphatase: DW64_10110.
- Glycine <=> Ammonia. Glycine + Tetrahydrofolate + NAD+ <=> 5,10-Methylenetetrahydrofolate + Ammonia + CO2 + NADH + H+ (R01221, EC 1.4.1.27). Catalysed by dihydrolipoyl dehydrogenase: DW64_03780.
- Uridine <=> alpha-D-Ribose 1-phosphate. Uridine + Orthophosphate <=> Uracil + alpha-D-Ribose 1-phosphate (R01876, EC 2.4.2.2). Catalysed by pyrimidine-nucleoside phosphorylase: deoA (DW64_04485).
- Guanosine <=> alpha-D-Ribose 1-phosphate. Guanosine + Orthophosphate <=> Guanine + alpha-D-Ribose 1-phosphate (R02147, EC 2.4.2.1). Catalysed by purine-nucleoside phosphorylase: DW64_03985; purine-nucleoside phosphorylase: DW64_03990.
- 5-Amino-6-(5'-phospho-D-ribitylamino)uracil <=> 5-Amino-6-(1-D-ribitylamino)uracil. 5-Amino-6-(5'-phospho-D-ribitylamino)uracil + H2O <=> 5-Amino-6-(1-D-ribitylamino)uracil + Orthophosphate (R07280, EC 3.1.3.104). Catalysed by 5-amino-6-(5-phospho-D-ribitylamino)uracil phosphatase: DW64_08115.
- Riboflavin <=> FMN. ATP + Riboflavin <=> ADP + FMN (R00549, EC 2.7.1.26). Catalysed by riboflavin kinase / FMN adenylyltransferase: DW64_04405.
- FMN <=> FAD. ATP + FMN <=> Diphosphate + FAD (R00161, EC 2.7.7.2). Catalysed by riboflavin kinase / FMN adenylyltransferase: DW64_04405.
- Adenylyl-[sulfur-carrier protein] <=> Thiocarboxy-[sulfur-carrier protein]. [Enzyme]-S-sulfanylcysteine + Adenylyl-[sulfur-carrier protein] + Reduced acceptor <=> AMP + Thiocarboxy-[sulfur-carrier protein] + [Enzyme]-cysteine + Acceptor (R07461, EC 2.8.1.4). Catalysed by tRNA uracil 4-sulfurtransferase: DW64_05555.
- 1,4-Dihydroxy-2-naphthoate + all-trans-Polyprenyl diphosphate <=> Demethylmenaquinol. all-trans-Polyprenyl diphosphate + 1,4-Dihydroxy-2-naphthoate <=> Demethylmenaquinol + Diphosphate + CO2 (R10757, EC 2.5.1.74). Catalysed by 1,4-dihydroxy-2-naphthoate polyprenyltransferase: DW64_00655.
- UDP-glucose <=> UDP-glucuronate. UDP-glucose + H2O + 2 NAD+ <=> UDP-glucuronate + 2 NADH + 2 H+ (R00286, EC 1.1.1.22). Catalysed by UDPglucose 6-dehydrogenase: DW64_04080, DW64_09390.
- Heparan sulfate <=> (GlcA)2 (GlcN)1 (GlcNAc)1 (LIdoA)1 (S)4. Heparan sulfate + H2O <=> Heparan sulfate + G13034 (R07811, EC 3.2.1.166). Catalysed by heparanase: DW64_03230.
- 3-Oxoadipyl-CoA <=> Succinyl-CoA. Succinyl-CoA + Acetyl-CoA <=> CoA + 3-Oxoadipyl-CoA (R00829, EC 2.3.1.16). Catalysed by acetyl-CoA acyltransferase: DW64_03385.
- Nicotinate D-ribonucleotide <=> Deamino-NAD+. ATP + Nicotinate D-ribonucleotide <=> Diphosphate + Deamino-NAD+ (R03005, EC 2.7.7.18). Catalysed by nicotinate-nucleotide adenylyltransferase: nadD (DW64_07600).
- Deamino-NAD+ <=> NAD+. ATP + Deamino-NAD+ + Ammonia <=> AMP + Diphosphate + NAD+ (R00189, EC 6.3.1.5). Catalysed by NAD+ synthase: DW64_07805.
- L-Leucine <=> 4-Methyl-2-oxopentanoate. L-Leucine + 2-Oxoglutarate <=> 4-Methyl-2-oxopentanoate + L-Glutamate (R01090, EC 2.6.1.42). Catalysed by branched-chain amino acid aminotransferase: DW64_04165.
- D-Fructose 6-phosphate <=> D-Mannose 6-phosphate. D-Mannose 6-phosphate <=> D-Fructose 6-phosphate (R00772, EC 5.3.1.8). Catalysed by mannose-6-phosphate isomerase: DW64_08445.
- 4-(Cytidine 5'-diphospho)-2-C-methyl-D-erythritol <=> 2-Phospho-4-(cytidine 5'-diphospho)-2-C-methyl-D-erythritol. 4-(Cytidine 5'-diphospho)-2-C-methyl-D-erythritol + ATP <=> 2-Phospho-4-(cytidine 5'-diphospho)-2-C-methyl-D-erythritol + ADP (R05634, EC 2.7.1.148). Catalysed by 4-diphosphocytidyl-2-C-methyl-D-erythritol kinase: ipk (DW64_00690).
- Pyruvate <=> L-Alanine. L-Alanine + 2-Oxoglutarate <=> Pyruvate + L-Glutamate (R00258, EC 2.6.1.2). Catalysed by alanine-synthesizing transaminase: DW64_08340.
- Anthraniloyl-CoA <=> 2-Methylquinolin-4-ol. Anthraniloyl-CoA + 2 Malonyl-CoA <=> 2-Methylquinolin-4-ol + 3 CO2 + 3 CoA (R12049, EC 2.3.1.-). Catalysed by acyl carrier protein: DW64_00260, DW64_08205.
- 2-Dehydropantoate <=> (R)-Pantoate. (R)-Pantoate + NADP+ <=> 2-Dehydropantoate + NADPH + H+ (R02472, EC 1.1.1.169). Catalysed by 2-dehydropantoate 2-reductase: DW64_05420.
- 2-Oxo-3-hydroxy-4-phosphobutanoate <=> O-Phospho-4-hydroxy-L-threonine. O-Phospho-4-hydroxy-L-threonine + 2-Oxoglutarate <=> 2-Oxo-3-hydroxy-4-phosphobutanoate + L-Glutamate (R05085, EC 2.6.1.52). Catalysed by phosphoserine aminotransferase: DW64_07130.
- D-Glyceraldehyde 3-phosphate <=> 3-Phospho-D-glycerate. D-Glyceraldehyde 3-phosphate + NADP+ + H2O <=> 3-Phospho-D-glycerate + NADPH + H+ (R01058, EC 1.2.1.9). Catalysed by glyceraldehyde-3-phosphate dehydrogenase (NADP+): DW64_03135.
- Adenosine <=> Inosine. Adenosine + H2O <=> Inosine + Ammonia (R01560, EC 3.5.4.4). Catalysed by adenosine deaminase: DW64_06030.
